A KEGG organism pathway
Organism: Metabacillus elymi (Prokaryotes > Bacteria > Bacilli > Metabacillus) (part 3 of 3)
Projected from a reference pathway through KEGG orthologs, so not all of it need apply to this organism.

## Further reactions
  sn-Glycerol 3-phosphate <=> Glycerone phosphate. sn-Glycerol 3-phosphate + FAD <=> Glycerone phosphate + FADH2 (R00848, EC 1.1.5.3). Catalysed by glycerol-3-phosphate dehydrogenase: HUW50_10420.
  sn-Glycerol 3-phosphate <=> 1-Acyl-sn-glycerol 3-phosphate. Acyl phosphate + sn-Glycerol 3-phosphate <=> 1-Acyl-sn-glycerol 3-phosphate + Orthophosphate (R12241, EC 2.3.1.275). Catalysed by acyl phosphate:glycerol-3-phosphate acyltransferase: plsY (HUW50_21075).
  D-Ribulose 5-phosphate <=> D-Xylulose 5-phosphate (R01529, EC 5.1.3.1). Catalysed by ribulose-phosphate 3-epimerase: HUW50_19580.
  2-Polyprenyl-6-methoxy-1,4-benzoquinone <=> 2-Polyprenyl-3-methyl-6-methoxy-1,4-benzoquinone. 2-Polyprenyl-6-methoxy-1,4-benzoquinone + S-Adenosyl-L-methionine <=> 2-Polyprenyl-3-methyl-6-methoxy-1,4-benzoquinone + S-Adenosyl-L-homocysteine (R08774). Catalysed by demethylmenaquinone methyltransferase / 2-methoxy-6-polyprenyl-1,4-benzoquinol methylase: HUW50_26315.
  D-Fructose 6-phosphate <=> D-Fructose 1,6-bisphosphate. ATP + D-Fructose 6-phosphate <=> ADP + D-Fructose 1,6-bisphosphate (R00756, EC 2.7.1.11). Catalysed by 6-phosphofructokinase 1: pfkA (HUW50_02205), HUW50_05165, pfkA (HUW50_18285).
  D-Fructose 1,6-bisphosphate <=> Glycerone phosphate + D-Glyceraldehyde 3-phosphate (R01068, EC 4.1.2.13). Catalysed by fructose-bisphosphate aldolase, class II: HUW50_05645, HUW50_08060; fructose-bisphosphate aldolase, class I: HUW50_13310; fructose-bisphosphate aldolase / 2-amino-3,7-dideoxy-D-threo-hept-6-ulosonate synthase: HUW50_25365.
  D-Glyceraldehyde 3-phosphate <=> Glycerone phosphate (R01015, EC 5.3.1.1). Catalysed by triosephosphate isomerase (TIM): HUW50_05905.
  D-Glyceraldehyde 3-phosphate <=> 3-Phospho-D-glyceroyl phosphate. D-Glyceraldehyde 3-phosphate + Orthophosphate + NAD+ <=> 3-Phospho-D-glyceroyl phosphate + NADH + H+ (R01061, EC 1.2.1.12, 1.2.1.59). Catalysed by glyceraldehyde 3-phosphate dehydrogenase (phosphorylating): gap (HUW50_05915); glyceraldehyde-3-phosphate dehydrogenase (NAD(P)+) (phosphorylating): HUW50_02120.
  D-Glyceraldehyde 3-phosphate <=> 3-Phospho-D-glyceroyl phosphate. D-Glyceraldehyde 3-phosphate + Orthophosphate + NADP+ <=> 3-Phospho-D-glyceroyl phosphate + NADPH + H+ (R01063, EC 1.2.1.59). Catalysed by glyceraldehyde-3-phosphate dehydrogenase (NAD(P)+) (phosphorylating): HUW50_02120.
  D-Glyceraldehyde 3-phosphate + D-Fructose 6-phosphate <=> D-Erythrose 4-phosphate + D-Xylulose 5-phosphate. D-Fructose 6-phosphate + D-Glyceraldehyde 3-phosphate <=> D-Erythrose 4-phosphate + D-Xylulose 5-phosphate (R01067, EC 2.2.1.1). Catalysed by transketolase: tkt (HUW50_05160).
  D-Glyceraldehyde 3-phosphate + Sedoheptulose 7-phosphate <=> D-Xylulose 5-phosphate + D-Ribose 5-phosphate. Sedoheptulose 7-phosphate + D-Glyceraldehyde 3-phosphate <=> D-Ribose 5-phosphate + D-Xylulose 5-phosphate (R01641, EC 2.2.1.1). Catalysed by transketolase: tkt.
  D-Ribose 5-phosphate <=> 5-Phospho-alpha-D-ribose 1-diphosphate. ATP + D-Ribose 5-phosphate <=> AMP + 5-Phospho-alpha-D-ribose 1-diphosphate (R01049, EC 2.7.6.1). Catalysed by ribose-phosphate pyrophosphokinase: HUW50_09500, HUW50_21245.
  D-Ribose 5-phosphate <=> D-Ribulose 5-phosphate (R01056, EC 5.3.1.6). Catalysed by ribose 5-phosphate isomerase A: rpiA (HUW50_23815); ribose 5-phosphate isomerase B: rpiB (HUW50_05770), rpiB (HUW50_07965), rpiB (HUW50_22650).
  D-Fructose 6-phosphate <=> D-Fructose 1,6-bisphosphate. D-Fructose 1,6-bisphosphate + H2O <=> D-Fructose 6-phosphate + Orthophosphate (R00762, EC 3.1.3.11). Catalysed by fructose-1,6-bisphosphatase III: HUW50_23675.
  L-Aspartate 4-semialdehyde + 6-Deoxy-5-ketofructose 1-phosphate <=> 2-Amino-3,7-dideoxy-D-threo-hept-6-ulosonic acid. L-Aspartate 4-semialdehyde + 6-Deoxy-5-ketofructose 1-phosphate <=> 2-Amino-3,7-dideoxy-D-threo-hept-6-ulosonic acid + Hydroxypyruvaldehyde phosphate (R08568, EC 2.2.1.10). Catalysed by fructose-bisphosphate aldolase / 2-amino-3,7-dideoxy-D-threo-hept-6-ulosonate synthase: HUW50_25365.
  L-2-Aminoadipate <=> 2-Oxoadipate. L-2-Aminoadipate + 2-Oxoglutarate <=> 2-Oxoadipate + L-Glutamate (R01939, EC 2.6.1.39). Catalysed by 2-aminoadipate transaminase: HUW50_03635.
  2-Oxoadipate <=> Glutaryl-CoA. 2-Oxoadipate + CoA + NAD+ <=> Glutaryl-CoA + CO2 + NADH + H+ (R01933, EC 1.2.1.-). Catalysed by dihydrolipoyl dehydrogenase: lpdA; 2-oxoglutarate dehydrogenase E2 component (dihydrolipoamide succinyltransferase): odhB.
  Indole <=> L-Tryptophan. L-Serine + Indole <=> L-Tryptophan + H2O (R00674, EC 4.2.1.20). Catalysed by tryptophan synthase alpha chain: HUW50_26255; tryptophan synthase beta chain: trpB.
  S-Adenosyl-L-methionine <=> S-Adenosylmethioninamine. S-Adenosyl-L-methionine + H+ <=> S-Adenosylmethioninamine + CO2 (R00178, EC 4.1.1.50). Catalysed by S-adenosylmethionine decarboxylase: HUW50_02115, speD (HUW50_24710).
  2,3,4,5-Tetrahydrodipicolinate <=> N-Acetyl-L-2-amino-6-oxopimelate. 2,3,4,5-Tetrahydrodipicolinate + Acetyl-CoA + H2O <=> N-Acetyl-L-2-amino-6-oxopimelate + CoA (R04364, EC 2.3.1.89). Catalysed by tetrahydrodipicolinate N-acetyltransferase: dapD (HUW50_18535).
  L-Arginine <=> Urea + L-Ornithine. L-Arginine + H2O <=> L-Ornithine + Urea (R00551, EC 3.5.3.1). Catalysed by arginase: rocF (HUW50_17470).
  Urea <=> Urea-1-carboxylate. ATP + Urea + HCO3- <=> ADP + Orthophosphate + Urea-1-carboxylate (R00774, EC 6.3.4.6). Catalysed by urea/guanidine carboxylase: uca (HUW50_14695).
  Urea-1-carboxylate <=> CO2. Urea-1-carboxylate + H2O <=> 2 CO2 + 2 Ammonia (R00005, EC 3.5.1.54). Catalysed by allophanate hydrolase: atzF (HUW50_14700).
  L-Arginine <=> Agmatine. L-Arginine <=> Agmatine + CO2 (R00566, EC 4.1.1.19). Catalysed by arginine decarboxylase: HUW50_18970.
  Agmatine <=> Putrescine. Agmatine + H2O <=> Putrescine + Urea (R01157, EC 3.5.3.11). Catalysed by agmatinase: speB (HUW50_08165).
  Propanoyl-CoA <=> (S)-Methylmalonyl-CoA. ATP + Propanoyl-CoA + HCO3- <=> ADP + Orthophosphate + (S)-Methylmalonyl-CoA (R01859, EC 6.4.1.3). Catalysed by propionyl-CoA carboxylase beta subunit: HUW50_00095.
  Prephenate <=> 3-(4-Hydroxyphenyl)pyruvate. Prephenate + NAD+ <=> 3-(4-Hydroxyphenyl)pyruvate + CO2 + NADH + H+ (R01728, EC 1.3.1.12). Catalysed by prephenate dehydrogenase: HUW50_26245.
  Isocitrate <=> Oxalosuccinate. Isocitrate + NADP+ <=> Oxalosuccinate + NADPH + H+ (R01899, EC 1.1.1.42). Catalysed by isocitrate dehydrogenase: icd (HUW50_02175).
  Oxalosuccinate <=> 2-Oxoglutarate. Oxalosuccinate <=> 2-Oxoglutarate + CO2 (R00268, EC 1.1.1.42). Catalysed by isocitrate dehydrogenase: icd.
  (S)-Malate <=> Oxaloacetate. (S)-Malate + Quinone <=> Oxaloacetate + Hydroquinone (R00361, EC 1.1.5.4). Catalysed by malate dehydrogenase (quinone): HUW50_21415.
  (S)-Malate <=> Fumarate. (S)-Malate <=> Fumarate + H2O (R01082, EC 4.2.1.2). Catalysed by fumarate hydratase, class I: HUW50_11800; fumarate hydratase, class II: fumC (HUW50_05055).
  D-Glucose 1-phosphate <=> alpha-D-Glucose 6-phosphate (R00959, EC 5.4.2.2). Catalysed by phosphoglucomutase: HUW50_12395, HUW50_13995.
  alpha-D-Glucose 6-phosphate <=> beta-D-Glucose 6-phosphate (R02739, EC 5.3.1.9). Catalysed by glucose-6-phosphate isomerase: HUW50_04340.
  beta-D-Glucose 6-phosphate <=> D-Glucono-1,5-lactone 6-phosphate. beta-D-Glucose 6-phosphate + NADP+ <=> D-Glucono-1,5-lactone 6-phosphate + NADPH + H+ (R02736, EC 1.1.1.363, 1.1.1.49). Catalysed by glucose-6-phosphate 1-dehydrogenase: HUW50_00050, HUW50_24320.
  D-Glucono-1,5-lactone 6-phosphate <=> 6-Phospho-D-gluconate. D-Glucono-1,5-lactone 6-phosphate + H2O <=> 6-Phospho-D-gluconate (R02035, EC 3.1.1.31). Catalysed by 6-phosphogluconolactonase: HUW50_17440.
  6-Phospho-D-gluconate <=> D-Ribulose 5-phosphate. 6-Phospho-D-gluconate + NADP+ <=> D-Ribulose 5-phosphate + CO2 + NADPH + H+ (R01528, EC 1.1.1.44). Catalysed by 6-phosphogluconate dehydrogenase: gndA (HUW50_00055), gnd (HUW50_08925), gnd (HUW50_24315).
  6-Phospho-D-gluconate <=> D-Ribulose 5-phosphate. 6-Phospho-D-gluconate + NAD+ <=> D-Ribulose 5-phosphate + CO2 + NADH + H+ (R10221, EC 1.1.1.343). Catalysed by 6-phosphogluconate dehydrogenase: gndA, gnd.
  beta-D-Glucose 6-phosphate <=> D-Glucono-1,5-lactone 6-phosphate. beta-D-Glucose 6-phosphate + NAD+ <=> D-Glucono-1,5-lactone 6-phosphate + NADH + H+ (R10907, EC 1.1.1.363). Catalysed by glucose-6-phosphate 1-dehydrogenase: HUW50_00050, HUW50_24320.
  alpha-D-Glucose 6-phosphate <=> beta-D-Fructose 6-phosphate (R02740, EC 5.3.1.9). Catalysed by glucose-6-phosphate isomerase: HUW50_04340.
  alpha-D-Glucose 6-phosphate <=> D-Fructose 6-phosphate (R13199, EC 5.3.1.9). Catalysed by glucose-6-phosphate isomerase: HUW50_04340.
  D-Glucose 1-phosphate <=> D-Glucose 6-phosphate (R08639, EC 5.4.2.2). Catalysed by phosphoglucomutase: HUW50_12395, HUW50_13995.
  D-Glucose 6-phosphate <=> D-Glucose. ATP + D-Glucose <=> ADP + D-Glucose 6-phosphate (R00299, EC 2.7.1.2). Catalysed by glucokinase: HUW50_00875, HUW50_07645.
  D-Gluconic acid <=> 6-Phospho-D-gluconate. ATP + D-Gluconic acid <=> ADP + 6-Phospho-D-gluconate (R01737, EC 2.7.1.12). Catalysed by gluconokinase: gntK (HUW50_08915).
  D-Glucose 6-phosphate <=> D-Fructose 6-phosphate (R00771, EC 5.3.1.9). Catalysed by glucose-6-phosphate isomerase: HUW50_04340.
  1D-myo-Inositol 3-phosphate <=> myo-Inositol. 1D-myo-Inositol 3-phosphate + H2O <=> myo-Inositol + Orthophosphate (R01187, EC 3.1.3.25). Catalysed by myo-inositol-1(or 4)-monophosphatase: HUW50_18995.
  myo-Inositol <=> 2,4,6/3,5-Pentahydroxycyclohexanone. myo-Inositol + NAD+ <=> 2,4,6/3,5-Pentahydroxycyclohexanone + NADH + H+ (R01183, EC 1.1.1.18). Catalysed by myo-inositol 2-dehydrogenase / D-chiro-inositol 1-dehydrogenase: HUW50_03535, HUW50_10365, HUW50_15685, HUW50_15885.
  Starch <=> D-Glucose 1-phosphate. Starch + Orthophosphate <=> Amylose + D-Glucose 1-phosphate (R02111, EC 2.4.1.1). Catalysed by glycogen phosphorylase: HUW50_02960; pullulanase: pulA (HUW50_02560), pulA (HUW50_17965).
  Starch <=> Maltose + Dextrin. Starch <=> Dextrin + Maltose (R02112, EC 3.2.1.1, 3.2.1.133). Catalysed by alpha-amylase: HUW50_03185; cyclomaltodextrinase / maltogenic alpha-amylase / neopullulanase: HUW50_13395, HUW50_17335.
  Maltodextrin <=> Maltose. Maltodextrin + H2O <=> Maltose (R11262, EC 3.2.1.1, 3.2.1.133). Catalysed by alpha-amylase: HUW50_03185; cyclomaltodextrinase / maltogenic alpha-amylase / neopullulanase: HUW50_13395, HUW50_17335.
  L-Homoserine <=> O-Succinyl-L-homoserine. Succinyl-CoA + L-Homoserine <=> CoA + O-Succinyl-L-homoserine (R01777, EC 2.3.1.46). Catalysed by homoserine O-succinyltransferase/O-acetyltransferase: metA (HUW50_25820).
  O-Succinyl-L-homoserine <=> Succinate + L-Cystathionine. O-Succinyl-L-homoserine + L-Cysteine <=> L-Cystathionine + Succinate (R03260, EC 2.5.1.48). Catalysed by cystathionine gamma-synthase: HUW50_14080.
  Succinate <=> Succinyl-CoA. ATP + Succinate + CoA <=> ADP + Orthophosphate + Succinyl-CoA (R00405, EC 6.2.1.5). Catalysed by succinyl-CoA synthetase alpha subunit: sucD (HUW50_19725); succinyl-CoA synthetase beta subunit: sucC (HUW50_19720).
  Succinate <=> Fumarate. Quinone + Succinate <=> Hydroquinone + Fumarate (R02164, EC 1.3.5.1). Catalysed by succinate dehydrogenase flavoprotein subunit: sdhA (HUW50_01935); succinate dehydrogenase iron-sulfur subunit: sdhB (HUW50_01930); succinate dehydrogenase cytochrome b subunit: HUW50_01940.
  L-Threonine <=> 2-Oxobutanoate. L-Threonine <=> 2-Oxobutanoate + Ammonia (R00996, EC 4.3.1.19). Catalysed by threonine dehydratase: ilvA.
  Fe-coproporphyrin III <=> Coproporphyrin III. Fe-coproporphyrin III + 2 H+ <=> Coproporphyrin III + Fe2+ (R11329, EC 4.99.1.9). Catalysed by protoporphyrin/coproporphyrin ferrochelatase: hemH.
  Aminofructose 6-phosphate <=> Iminoerythrose 4-phosphate. Aminofructose 6-phosphate + D-Ribose 5-phosphate <=> Iminoerythrose 4-phosphate + Sedoheptulose 7-phosphate (R06590, EC 2.2.1.1). Catalysed by transketolase: tkt.
  4,4'-Diaponeurosporene <=> 4,4'-Diaponeurosporenic acid. 4,4'-Diaponeurosporene + 3 Reduced acceptor + 3 Oxygen <=> 4,4'-Diaponeurosporenic acid + 3 Acceptor + 4 H2O (R07654). Catalysed by diapolycopene oxygenase: crtI (HUW50_18265).
  4,4'-Diapolycopene <=> 4,4'-Diapolycopenedial. 4,4'-Diapolycopene + 4 Reduced acceptor + 4 Oxygen <=> 4,4'-Diapolycopenedial + 4 Acceptor + 6 H2O (R09671, EC 1.14.99.44). Catalysed by diapolycopene oxygenase: crtI.
  AMP <=> ADP. ATP + AMP <=> 2 ADP (R00127, EC 2.7.4.3). Catalysed by adenylate kinase: HUW50_10015.
  IMP <=> 1-(5'-Phosphoribosyl)-5-formamido-4-imidazolecarboxamide. IMP + H2O <=> 1-(5'-Phosphoribosyl)-5-formamido-4-imidazolecarboxamide (R01127, EC 3.5.4.10). Catalysed by phosphoribosylaminoimidazolecarboxamide formyltransferase / IMP cyclohydrolase: purH (HUW50_11015).
  IMP <=> Xanthosine 5'-phosphate. IMP + NAD+ + H2O <=> Xanthosine 5'-phosphate + NADH + H+ (R01130, EC 1.1.1.205). Catalysed by IMP dehydrogenase: guaB (HUW50_09265).
  Xanthosine 5'-phosphate <=> Xanthine. Xanthosine 5'-phosphate + Diphosphate <=> Xanthine + 5-Phospho-alpha-D-ribose 1-diphosphate (R02142, EC 2.4.2.22, 2.4.2.8). Catalysed by hypoxanthine phosphoribosyltransferase: hpt (HUW50_09595); xanthine phosphoribosyltransferase: HUW50_25980.
  Xanthosine 5'-phosphate <=> Xanthosine. Xanthosine 5'-phosphate + H2O <=> Xanthosine + Orthophosphate (R02719, EC 3.1.3.5). Catalysed by 5'-nucleotidase: HUW50_25305; 2',3'-cyclic-nucleotide 2'-phosphodiesterase / 3'-nucleotidase / 5'-nucleotidase: HUW50_18640.
  Xanthosine <=> Xanthine. Xanthosine + H2O <=> Xanthine + D-Ribose (R02143, EC 3.2.2.1). Catalysed by purine nucleosidase: HUW50_25725.
  Xanthosine <=> Xanthine. Xanthosine + Orthophosphate <=> Xanthine + alpha-D-Ribose 1-phosphate (R02297, EC 2.4.2.1). Catalysed by purine-nucleoside phosphorylase: HUW50_05800, HUW50_26695; purine-nucleoside phosphorylase: deoD (HUW50_25585); purine/pyrimidine-nucleoside phosphorylase: HUW50_24505.
  L-Asparagine <=> L-Aspartate. L-Asparagine + H2O <=> L-Aspartate + Ammonia (R00485, EC 3.5.1.1). Catalysed by L-asparaginase: HUW50_26435.
  Sulfate <=> Adenylyl sulfate. ATP + Sulfate <=> Diphosphate + Adenylyl sulfate (R00529, EC 2.7.7.4). Catalysed by sulfate adenylyltransferase: sat (HUW50_19475).
  L-Asparagine <=> L-Aspartate. ATP + L-Aspartate + L-Glutamine + H2O <=> AMP + Diphosphate + L-Asparagine + L-Glutamate (R00578, EC 6.3.5.4). Catalysed by asparagine synthase (glutamine-hydrolysing): HUW50_00625, asnB (HUW50_13380).
  N-Acetylornithine <=> L-Ornithine. N-Acetylornithine + H2O <=> Acetate + L-Ornithine (R00669, EC 3.5.1.16). Catalysed by acetylornithine deacetylase: HUW50_16865.
  (S)-Lactate <=> Pyruvate. (S)-Lactate + NAD+ <=> Pyruvate + NADH + H+ (R00703, EC 1.1.1.27). Catalysed by L-lactate dehydrogenase: HUW50_00910.
  Ethanol <=> Acetaldehyde. Ethanol + NADP+ <=> Acetaldehyde + NADPH + H+ (R00746, EC 1.1.1.2). Catalysed by alcohol dehydrogenase (NADP+): HUW50_23395.
  Ethanol <=> Acetaldehyde. Ethanol + NAD+ <=> Acetaldehyde + NADH + H+ (R00754, EC 1.1.1.1). Catalysed by S-(hydroxymethyl)glutathione dehydrogenase / alcohol dehydrogenase: HUW50_14235, HUW50_20205.
  5-Phosphoribosylamine <=> 5-Phospho-alpha-D-ribose 1-diphosphate. 5-Phosphoribosylamine + Diphosphate + L-Glutamate <=> L-Glutamine + 5-Phospho-alpha-D-ribose 1-diphosphate + H2O (R01072, EC 2.4.2.14). Catalysed by amidophosphoribosyltransferase: HUW50_11000.
  L-Leucine <=> 4-Methyl-2-oxopentanoate. L-Leucine + H2O + NAD+ <=> 4-Methyl-2-oxopentanoate + Ammonia + NADH + H+ (R01088, EC 1.4.1.9). Catalysed by leucine dehydrogenase: HUW50_00180.
  L-Leucine <=> 4-Methyl-2-oxopentanoate. L-Leucine + 2-Oxoglutarate <=> 4-Methyl-2-oxopentanoate + L-Glutamate (R01090, EC 2.6.1.42). Catalysed by branched-chain amino acid aminotransferase: HUW50_25030.
  Butanoyl-CoA <=> Crotonoyl-CoA. Butanoyl-CoA + FAD <=> FADH2 + Crotonoyl-CoA (R01175, EC 1.3.8.1). Catalysed by butyryl-CoA dehydrogenase: HUW50_08095.
  alpha-D-Glucose <=> beta-D-Glucose (R01602, EC 5.1.3.3). Catalysed by aldose 1-epimerase: HUW50_25330.
  beta-D-Glucose <=> beta-D-Glucose 6-phosphate. ATP + beta-D-Glucose <=> ADP + beta-D-Glucose 6-phosphate (R01600, EC 2.7.1.2). Catalysed by glucokinase: HUW50_00875, HUW50_07645.
  Apo-[acyl-carrier protein] <=> Acyl-carrier protein. CoA + Apo-[acyl-carrier protein] <=> Adenosine 3',5'-bisphosphate + Acyl-carrier protein (R01625, EC 2.7.8.7). Catalysed by holo-[acyl-carrier protein] synthase: HUW50_10545.
  alpha-D-Glucose <=> alpha-D-Glucose 6-phosphate. ATP + alpha-D-Glucose <=> ADP + alpha-D-Glucose 6-phosphate (R01786, EC 2.7.1.2). Catalysed by glucokinase: HUW50_00875, HUW50_07645.
  N-Acetylornithine <=> N-Acetyl-L-glutamate 5-semialdehyde. N-Acetylornithine + 2-Oxoglutarate <=> N-Acetyl-L-glutamate 5-semialdehyde + L-Glutamate (R02283, EC 2.6.1.11). Catalysed by acetylornithine/N-succinyldiaminopimelate aminotransferase: HUW50_13510.
  Prunasin <=> Mandelonitrile. Prunasin + H2O <=> Mandelonitrile + D-Glucose (R02558, EC 3.2.1.21). Catalysed by beta-glucosidase: HUW50_08275, HUW50_15080; beta-glucosidase: HUW50_15655.
  N6-Acetyl-LL-2,6-diaminoheptanedioate <=> LL-2,6-Diaminoheptanedioate. N6-Acetyl-LL-2,6-diaminoheptanedioate + H2O <=> Acetate + LL-2,6-Diaminoheptanedioate (R02733, EC 3.5.1.47). Catalysed by N-acetyldiaminopimelate deacetylase: HUW50_18540.
  Prunasin <=> Amygdalin. Prunasin + D-Glucose <=> Amygdalin + H2O (R02985, EC 3.2.1.21). Catalysed by beta-glucosidase: HUW50_08275, HUW50_15080; beta-glucosidase: HUW50_15655.
  (S)-3-Hydroxybutanoyl-CoA <=> Crotonoyl-CoA. (S)-3-Hydroxybutanoyl-CoA <=> Crotonoyl-CoA + H2O (R03026, EC 4.2.1.150). Catalysed by short-chain-enoyl-CoA hydratase: HUW50_24340.
  (S)-2-Methylbutanoyl-CoA <=> 2-Methylbut-2-enoyl-CoA. (S)-2-Methylbutanoyl-CoA + Acceptor <=> 2-Methylbut-2-enoyl-CoA + Reduced acceptor (R03172, EC 1.3.8.1). Catalysed by butyryl-CoA dehydrogenase: HUW50_08095.
  Links (S)-2-Methylbutanoyl-CoA and CoA. (S)-2-Methylbutanoyl-CoA + Enzyme N6-(dihydrolipoyl)lysine <=> CoA + [Dihydrolipoyllysine-residue (2-methylpropanoyl)transferase] S-(2-methylbutanoyl)dihydrolipoyllysine (R03174, EC 2.3.1.168). Catalysed by 2-oxoisovalerate dehydrogenase E2 component (dihydrolipoyl transacylase): HUW50_00155.
  5-Phosphoribosylamine <=> 5'-Phosphoribosylglycinamide. ATP + 5-Phosphoribosylamine + Glycine <=> ADP + Orthophosphate + 5'-Phosphoribosylglycinamide (R04144, EC 6.3.4.13). Catalysed by phosphoribosylamine---glycine ligase: purD (HUW50_11020).
  5'-Phosphoribosylglycinamide <=> 5'-Phosphoribosyl-N-formylglycinamide. 10-Formyltetrahydrofolate + 5'-Phosphoribosylglycinamide <=> Tetrahydrofolate + 5'-Phosphoribosyl-N-formylglycinamide (R04325, EC 2.1.2.2). Catalysed by phosphoribosylglycinamide formyltransferase 1: purN (HUW50_11010).
  5'-Phosphoribosyl-N-formylglycinamide <=> 2-(Formamido)-N1-(5'-phosphoribosyl)acetamidine. ATP + 5'-Phosphoribosyl-N-formylglycinamide + L-Glutamine + H2O <=> ADP + Orthophosphate + 2-(Formamido)-N1-(5'-phosphoribosyl)acetamidine + L-Glutamate (R04463, EC 6.3.5.3). Catalysed by phosphoribosylformylglycinamidine synthase subunit PurS: purS (HUW50_10985); phosphoribosylformylglycinamidine synthase subunit PurQ / glutaminase: purQ; phosphoribosylformylglycinamidine synthase subunit PurL: purL (HUW50_10995).
  2-(Formamido)-N1-(5'-phosphoribosyl)acetamidine <=> Aminoimidazole ribotide. ATP + 2-(Formamido)-N1-(5'-phosphoribosyl)acetamidine <=> ADP + Orthophosphate + Aminoimidazole ribotide (R04208, EC 6.3.3.1). Catalysed by phosphoribosylformylglycinamidine cyclo-ligase: HUW50_11005.
  Aminoimidazole ribotide <=> 5-Carboxyamino-1-(5-phospho-D-ribosyl)imidazole. ATP + Aminoimidazole ribotide + HCO3- <=> ADP + Orthophosphate + 5-Carboxyamino-1-(5-phospho-D-ribosyl)imidazole (R07404, EC 6.3.4.18). Catalysed by 5-(carboxyamino)imidazole ribonucleotide synthase: purK (HUW50_10970).
  5-Carboxyamino-1-(5-phospho-D-ribosyl)imidazole <=> 1-(5-Phospho-D-ribosyl)-5-amino-4-imidazolecarboxylate (R07405, EC 5.4.99.18). Catalysed by 5-(carboxyamino)imidazole ribonucleotide mutase: purE (HUW50_10965).
  1-(5-Phospho-D-ribosyl)-5-amino-4-imidazolecarboxylate <=> 1-(5'-Phosphoribosyl)-5-amino-4-(N-succinocarboxamide)-imidazole. ATP + 1-(5-Phospho-D-ribosyl)-5-amino-4-imidazolecarboxylate + L-Aspartate <=> ADP + Orthophosphate + 1-(5'-Phosphoribosyl)-5-amino-4-(N-succinocarboxamide)-imidazole (R04591, EC 6.3.2.6). Catalysed by phosphoribosylaminoimidazole-succinocarboxamide synthase: HUW50_10980.
  1-(5'-Phosphoribosyl)-5-amino-4-(N-succinocarboxamide)-imidazole <=> 1-(5'-Phosphoribosyl)-5-amino-4-imidazolecarboxamide. 1-(5'-Phosphoribosyl)-5-amino-4-(N-succinocarboxamide)-imidazole <=> Fumarate + 1-(5'-Phosphoribosyl)-5-amino-4-imidazolecarboxamide (R04559, EC 4.3.2.2). Catalysed by adenylosuccinate lyase: purB (HUW50_10975).
  1-(5'-Phosphoribosyl)-5-amino-4-imidazolecarboxamide <=> 1-(5'-Phosphoribosyl)-5-formamido-4-imidazolecarboxamide. 10-Formyltetrahydrofolate + 1-(5'-Phosphoribosyl)-5-amino-4-imidazolecarboxamide <=> Tetrahydrofolate + 1-(5'-Phosphoribosyl)-5-formamido-4-imidazolecarboxamide (R04560, EC 2.1.2.3). Catalysed by phosphoribosylaminoimidazolecarboxamide formyltransferase / IMP cyclohydrolase: purH.
  5'-Phosphoribosylglycinamide <=> 5'-Phosphoribosyl-N-formylglycinamide. Formate + ATP + 5'-Phosphoribosylglycinamide <=> ADP + Orthophosphate + 5'-Phosphoribosyl-N-formylglycinamide (R06974, EC 6.3.1.21). Catalysed by phosphoribosylglycinamide formyltransferase 2: purT (HUW50_24330).
  N6-Acetyl-LL-2,6-diaminoheptanedioate <=> N-Acetyl-L-2-amino-6-oxopimelate. N6-Acetyl-LL-2,6-diaminoheptanedioate + 2-Oxoglutarate <=> N-Acetyl-L-2-amino-6-oxopimelate + L-Glutamate (R04467, EC 2.6.1.-). Catalysed by aminotransferase: HUW50_18370.
  2-Octaprenyl-6-methoxy-1,4-benzoquinone <=> 2-Octaprenyl-3-methyl-6-methoxy-1,4-benzoquinone. 2-Octaprenyl-6-methoxy-1,4-benzoquinone + S-Adenosyl-L-methionine <=> 2-Octaprenyl-3-methyl-6-methoxy-1,4-benzoquinone + S-Adenosyl-L-homocysteine (R04990). Catalysed by demethylmenaquinone methyltransferase / 2-methoxy-6-polyprenyl-1,4-benzoquinol methylase: HUW50_26315.
  Links Sinigrin and Sinigrin-6-phosphate. Sinigrin + Protein N(pi)-phospho-L-histidine <=> Sinigrin-6-phosphate + Protein histidine (R13791, EC 2.7.1.-). Catalysed by beta-glucoside PTS system EIICBA component: HUW50_03750.
  UDP-glucose <=> D-Glucose 1-phosphate. UTP + D-Glucose 1-phosphate <=> Diphosphate + UDP-glucose (R00289, EC 2.7.7.9). Catalysed by UTP--glucose-1-phosphate uridylyltransferase: galU (HUW50_00740), galU (HUW50_06680), galU (HUW50_07425), galU (HUW50_07590).
  D-Fructose <=> D-Fructose 6-phosphate. ATP + D-Fructose <=> ADP + D-Fructose 6-phosphate (R00760, EC 2.7.1.4). Catalysed by fructokinase: HUW50_11540, HUW50_15520.
  Sucrose <=> D-Fructose. Sucrose + H2O <=> D-Fructose + D-Glucose (R00801, EC 3.2.1.20, 3.2.1.26). Catalysed by alpha-glucosidase: HUW50_07075, HUW50_15760, HUW50_15810, HUW50_15815, HUW50_15935; beta-fructofuranosidase: HUW50_05830, HUW50_15535, HUW50_15770.
  (S)-3-Methyl-2-oxopentanoic acid + Enzyme N6-(lipoyl)lysine <=> [Dihydrolipoyllysine-residue (2-methylpropanoyl)transferase] S-(2-methylbutanoyl)dihydrolipoyllysine + CO2 (R04225, EC 1.2.4.4). Catalysed by 2-oxoisovalerate dehydrogenase E1 component subunit alpha: HUW50_00165; 2-oxoisovalerate dehydrogenase E1 component subunit beta: HUW50_00160.
  Enzyme N6-(dihydrolipoyl)lysine + NAD+ <=> Enzyme N6-(lipoyl)lysine + NADH + H+ (R07618, EC 1.8.1.4). Catalysed by dihydrolipoyl dehydrogenase: lpdA.
  Sinigrin-6-phosphate + H2O <=> Allyl isothiocyanate + Sulfate + D-Glucose 6-phosphate (R13792, EC 3.2.1.86). Catalysed by 6-phospho-beta-glucosidase: HUW50_03740, ascB (HUW50_03745), HUW50_17190.

## Other genes on the map
  plsX (HUW50_19620): phosphate acyltransferase PlsX [K03621; EC 2.3.1.274]

Name of this pathway: Biosynthesis of secondary metabolites - Metabacillus elymi
KEGG pathway meku01110

## Modules complete in this genome
  Lysine biosynthesis, DAP aminotransferase pathway, aspartate => lysine (M00527)
  Valine/isoleucine biosynthesis, pyruvate => valine / 2-oxobutanoate => isoleucine (M00019)
  Cysteine biosynthesis, serine => cysteine (M00021)
  Shikimate pathway, phosphoenolpyruvate + erythrose-4P => chorismate (M00022)
  Riboflavin biosynthesis, plants and bacteria, GTP => riboflavin/FMN/FAD (M00125)
  C10-C20 isoprenoid biosynthesis, bacteria (M00364)
  Histidine biosynthesis, PRPP => histidine (M00026)
  Glyoxylate cycle (M00012)
  Menaquinone biosynthesis, chorismate (+ polyprenyl-PP) => menaquinol (M00116)
  Pantothenate biosynthesis, valine/L-aspartate => pantothenate (M00119)
  Threonine biosynthesis, aspartate => homoserine => threonine (M00018)
  C5 isoprenoid biosynthesis, non-mevalonate pathway (M00096)
  Leucine biosynthesis, 2-oxoisovalerate => 2-oxoisocaproate (M00432)
  Siroheme biosynthesis, glutamyl-tRNA => siroheme (M00846)
